Lactobacillus reuteri MM4-1A (Tjmoutinho/Lactobacillus), a genome-scale metabolic model of Limosilactobacillus reuteri MM4-1A: subsystems with one or two reactions
The model file names no subsystems; reactions are grouped by the subsystem or pathway that their identifiers have in BiGG, VMH, KEGG or MetaCyc, so a group may be only a fragment of its pathway.

1. beta-D-Galactosyl-1,4-beta-D-glucosylceramide galactohydrolase, EC 3.2.1.23
   H2O + LacCer <=> Galactose + Glucocerebroside  (cytosol)
   Genes: 548485_._3_._peg_._914
2. beta-D-Galactosyl-1,4-beta-D-glucosylceramide galactohydrolase, EC 3.2.1.23
   H2O + LacCer <=> beta D-Galactose + Glucocerebroside  (cytosol)
   Genes: 548485_._3_._peg_._914
Subsystem: Sphingolipid metabolism

1. Isochorismate pyruvate-hydrolase, EC 3.3.2.1
   H2O + Isochorismate => Pyruvate + 2,3-Dihydroxy-2,3-dihydrobenzoate  (cytosol)
   Genes: 548485_._3_._peg_._833
Subsystem: Biosynthesis of siderophore group nonribosomal peptides

1. S-ribosylhomocysteine lyase, EC 4.4.1.21
   S-Ribosylhomocysteine => Homocysteine + 4-5-dihydroxy-2-3-pentanedione  (cytosol)
   Genes: 548485_._3_._peg_._676
Subsystem: S-adenosyl-L-methionine cycle I

1. ATP:D-fructose-6-phosphate 1-phosphotransferase, EC 2.7.1.11
   ATP + D-fructose-6-phosphate <=> ADP + H+ + D-fructose-1,6-bisphosphate  (cytosol)
   Genes: 548485_._3_._peg_._1579 or 548485_._3_._peg_._767
2. D-fructose-1,6-bisphosphate D-glyceraldehyde-3-phosphate-lyase (glycerone-phosphate-forming), EC 4.1.2.13
   D-fructose-1,6-bisphosphate <=> Glycerone-phosphate + Glyceraldehyde3-phosphate  (cytosol)
   Genes: 548485_._3_._peg_._1422
Subsystem: Methane metabolism

1. 2-Hydroxy-6-oxo-octa-2,4-dienoate acylhydrolase, EC 3.7.1.-
   H2O + 2-Hydroxy-6-oxo-octa-2,4-dienoate <=> H+ + Propionate + Oxopent-4-enoate  (cytosol)
   Genes: 548485_._3_._peg_._124
Subsystem: Ethylbenzene degradation

1. diphosphate phosphohydrolase, EC 3.6.1.1
   H2O + PPi => 2 Phosphate + H+  (cytosol)
   Genes: 548485_._3_._peg_._1174
Subsystem: (aminomethyl)phosphonate degradation

1. D-erythrose 4-phosphate:NAD+ oxidoreductase, EC 1.2.1.72
   H2O + NAD + D-Erythrose4-phosphate => NADH + 2 H+ + 4-Phosphoerythronate  (cytosol)
   Genes: 548485_._3_._peg_._564
2. Pyridoxal 5-phosphate synthase
   L-Glutamine + Glyceraldehyde3-phosphate + D-Ribulose5-phosphate => 3 H2O + Phosphate + Pyridoxal phosphate + L-Glutamate + H+  (cytosol)
Subsystem: Vitamin B6 metabolism

1. (1S,2R)-1-C-(indol-3-yl)glycerol 3-phosphate D-glyceraldehyde-3-phosphate-lyase, EC 4.1.2.8, 4.2.1.20
   Indoleglycerol phosphate <=> Glyceraldehyde3-phosphate + indol  (cytosol)
   Genes: 548485_._3_._peg_._138
2. L-serine hydro-lyase (adding indole; L-tryptophan-forming), EC 4.2.1.122, 4.2.1.20
   L-Serine + indol => H2O + L-Tryptophan  (cytosol)
   Genes: 548485_._3_._peg_._138
Subsystem: Phenylalanine, tyrosine and tryptophan biosynthesis

1. CTP:ethanolamine-phosphate cytidylyltransferase, EC 2.7.7.14
   CTP + Ciliatine <=> PPi + H+ + CMPciliatine  (cytosol)
   Genes: 548485_._3_._peg_._1451
Subsystem: Phosphonate and phosphinate metabolism

1. galactarate hydro-lyase (5-dehydro-4-deoxy-D-glucarate-forming), EC 4.2.1.42
   D-Mucic acid => H2O + 5-Dehydro-4-deoxy-D-glucarate  (cytosol)
   Genes: 548485_._3_._peg_._941
2. rxn07493, EC 2.7.7.-, 2.7.7.69
   Phosphate + H+ + GDP-L-galactose <=> GDP + L-Galactose 1-phosphate  (cytosol)
   Genes: 548485_._3_._peg_._1156
Subsystem: Ascorbate and aldarate metabolism

1. ATP:acetate phosphotransferase, EC 2.7.2.1, 2.7.2.15
   ATP + Acetate <=> ADP + Acetylphosphate  (cytosol)
   Genes: 548485_._3_._peg_._107 or 548485_._3_._peg_._558
2. acetyl-CoA:phosphate acetyltransferase, EC 2.3.1.8
   Phosphate + Acetyl-CoA <=> CoA + Acetylphosphate  (cytosol)
   Genes: 548485_._3_._peg_._576
Subsystem: Taurine and hypotaurine metabolism

1. N-(D-1-carboxyethyl)-beta-alanine:NAD+ oxidoreductase (beta-alanine-forming), EC 1.5.1.26
   H2O + NAD + beta-Alanopine <=> NADH + Pyruvate + H+ + beta-Alanine  (cytosol)
   Genes: 548485_._3_._peg_._1159
Subsystem: pyruvate fermentation to opines

1. L-Citrulline N5-carbamoyldihydrolase, EC 3.5.1.20
   H2O + 2 H+ + Citrulline <=> CO2 + NH3 + Ornithine  (cytosol)
   Genes: 548485_._3_._peg_._1120
Subsystem: L-proline biosynthesis II (from arginine)

1. rxn07312, EC 2.1.1.41
   S-Adenosyl-L-methionine + Cycloartenol <=> S-Adenosyl-homocysteine + H+ + 24-Methylenecycloartanol  (cytosol)
   Genes: 548485_._3_._peg_._1158
2. S-Adenosyl-L-methionine:zymosterol C-methyltransferase, EC 2.1.1.41
   S-Adenosyl-L-methionine + Zymosterol <=> S-Adenosyl-homocysteine + H+ + Fecosterol  (cytosol)
   Genes: 548485_._3_._peg_._1158
Subsystem: Steroid biosynthesis

1. sucrose:sucrose 1'-beta-D-fructosyltransferase, EC 2.4.1.99
   2 Sucrose <=> D-Glucose + 1F-beta-D-Fructosylsucrose  (cytosol)
   Genes: 548485_._3_._peg_._1340 or 548485_._3_._peg_._1732
Subsystem: fructan biosynthesis

1. glycerol transport in/out via diffusion reversible
   Glycerol [cytosol] <=> Glycerol [extracellular]
   Genes: 548485_._3_._peg_._88
Subsystem: glycerol degradation I

1. ATP:3'-dephospho-CoA 5-triphosphoribosyltransferase, EC 2.4.2.52, 2.7.8.25
   ATP + Dephospho-CoA <=> Adenine + 2'-(5''-triphosphoribosyl)-3'-dephospho-CoA  (cytosol)
   Genes: 548485_._3_._peg_._632
Subsystem: citrate lyase activation

1. rxn03762, EC 2.5.1.66
   L-Arginine + Glyceraldehyde3-phosphate <=> Phosphate + H+ + L-N2-(2-Carboxyethyl)arginine  (cytosol)
   Genes: 548485_._3_._peg_._1416 or 548485_._3_._peg_._646
Subsystem: Clavulanic acid biosynthesis

1. Sedoheptulose 1,7-bisphosphate D-glyceraldehyde-3-phosphate-lyase, EC 4.1.2.-, 4.1.2.13
   Sedoheptulose 1,7-bisphosphate <=> Glycerone-phosphate + D-Erythrose4-phosphate  (cytosol)
   Genes: 548485_._3_._peg_._1422
2. D-fructose-6-phosphate D-erythrose-4-phosphate-lyase (adding phosphate; acetyl-phosphate-forming), EC 4.1.2.22
   Phosphate + D-fructose-6-phosphate => H2O + Acetylphosphate + D-Erythrose4-phosphate  (cytosol)
   Genes: 548485_._3_._peg_._153
Subsystem: Carbon fixation in photosynthetic organisms

1. Acylamide aminohydrolase, EC 3.5.1.4
   H2O + Benzamide => NH3 + Benzoate  (cytosol)
   Genes: 548485_._3_._peg_._1669
2. rxn07622, EC 3.7.1.-
   H2O + Dihydrophloroglucinol <=> H+ + 3-Hydroxy-5-oxohexanoate  (cytosol)
   Genes: 548485_._3_._peg_._124
Subsystem: Aminobenzoate degradation

1. (S)-3-Hydroxybutanoyl-CoA:NADP+ oxidoreductase, EC 1.1.1.157, 1.1.1.36
   NADP + 3-Hydroxybutanoyl-CoA <=> NADPH + 2 H+ + Acetoacetyl-CoA  (cytosol)
   Genes: 548485_._3_._peg_._47
Subsystem: acetyl-CoA fermentation to butanoate II

1. acetyl-CoA:acetoacetyl-CoA C-acetyltransferase (thioester-hydrolysing, carboxymethyl-forming), EC 2.3.3.10, 4.1.3.5
   H2O + Acetyl-CoA + Acetoacetyl-CoA => CoA + H+ + HMG-CoA  (cytosol)
   Genes: 548485_._3_._peg_._1066
Subsystem: Synthesis and degradation of ketone bodies

1. D-glucose transport in via proton symport
   D-Glucose [extracellular] + H+ [extracellular] <=> D-Glucose [cytosol] + H+ [cytosol]
   Genes: 548485_._3_._peg_._584
Subsystem: 1,3-propanediol biosynthesis (engineered)

1. rxn07261, EC 2.7.8.1
   CMP + 2 H+ + Plasmenylethanolamine <=> CDPethanolamine + 1-Alkenyl-2-acylglycerol  (cytosol)
   Genes: 548485_._3_._peg_._982
2. CDPethanolamine:1-alkyl-2-acylglycerol ethanolaminephosphotransferase, EC 2.7.8.1
   CDPethanolamine + 1-Alkyl-2-acylglycerol <=> CMP + 2 H+ + 1-Alkyl-2-acylglycerophosphoethanolamine  (cytosol)
   Genes: 548485_._3_._peg_._982
Subsystem: Ether lipid metabolism

1. ATP:lipoate adenylyltransferase, EC 2.7.7.63
   ATP + Lipoate <=> PPi + Lipoyl-AMP  (cytosol)
   Genes: 548485_._3_._peg_._162
Subsystem: Lipoic acid metabolism

1. S-Adenosyl-L-methionine:tyramine N-methyltransferase, EC 2.1.1.27
   S-Adenosyl-L-methionine + Tyramine <=> S-Adenosyl-homocysteine + H+ + N-Methyltyramine  (cytosol)
   Genes: 548485_._3_._peg_._121
2. 3,4-Dihydroxyphenylethyleneglycol:NAD+ oxidoreductase, EC 1.1.1.1
   NAD + 3,4-Dihydroxyphenylethyleneglycol <=> NADH + H+ + 3,4-Dihydroxymandelaldehyde  (cytosol)
   Genes: 548485_._3_._peg_._1694 or 548485_._3_._peg_._673 or 548485_._3_._peg_._730 or 548485_._3_._peg_._769
Subsystem: Tyrosine metabolism

1. UDP galactose:undecaprenyl-phosphate galactose phosphotransferase, EC 2.7.8.6
   UDP-galactose + Undecaprenylphosphate <=> UMP + alpha-D-Galactosyl-diphosphoundecaprenol  (cytosol)
   Genes: 548485_._3_._peg_._888
Subsystem: succinoglycan biosynthesis

1. rxn06905, EC 3.7.1.-
   H2O + 6-Oxo-2-hydroxy-7-(4'-chlorophenyl)-3,8,8-trichloroocta-2E,4E,7E- trienoate <=> H+ + 2-(4'-Chlorophenyl)-3,3-dichloropropenoate + 2-Hydroxy-3-chloropenta-2,4-dienoate  (cytosol)
   Genes: 548485_._3_._peg_._124
Subsystem: DDT degradation

1. trans-3-Chloro-2-propene-1-ol:NAD+ oxidoreductase, EC 1.1.1.1
   NAD + trans-3-Chloro-2-propene-1-ol <=> NADH + H+ + 3-Chloroallyl aldehyde  (cytosol)
   Genes: 548485_._3_._peg_._1694 or 548485_._3_._peg_._673 or 548485_._3_._peg_._730 or 548485_._3_._peg_._769
2. cis-3-Chloro-2-propene-1-ol:NAD+ oxidoreductase, EC 1.1.1.1
   NAD + cis-3-Chloro-2-propene-1-ol <=> NADH + H+ + cis-3-Chloroallyl aldehyde  (cytosol)
   Genes: 548485_._3_._peg_._1694 or 548485_._3_._peg_._673 or 548485_._3_._peg_._730 or 548485_._3_._peg_._769
Subsystem: Chloroalkane and chloroalkene degradation

1. S-Adenosyl-L-methionine:5,7,4'-trihydroxyflavone 4'-O-methyltransferase, EC 2.1.1.75
   S-Adenosyl-L-methionine + Apigenin <=> S-Adenosyl-homocysteine + H+ + Acacetin  (cytosol)
   Genes: 548485_._3_._peg_._20
Subsystem: Flavone and flavonol biosynthesis

1. Farnesyl diphosphate:Isopentenyl diphosphate farnesyl cistransferase, EC 2.5.1.-
   Isopentenyldiphosphate + Farnesyldiphosphate => PPi + H+ + trans,trans,cis-Geranylgeranyl diphosphate  (cytosol)
   Genes: 548485_._3_._peg_._1078
Subsystem: rubber biosynthesis

1. beta-alanyl-CoA ammonia-lyase (acryloyl-CoA-forming), EC 4.3.1.6
   beta-Alanyl-CoA <=> NH3 + Acrylyl-CoA  (cytosol)
   Genes: 548485_._3_._peg_._1122
Subsystem: beta-Alanine metabolism

1. nitrite:NADP+ oxidoreductase, EC 1.7.1.2, 1.7.1.3
   H2O + NADP + Nitrite <=> NADPH + H+ + Nitrate  (cytosol)
   Genes: 548485_._3_._peg_._273
Subsystem: Nitrogen metabolism

1. dimethylallyl-diphosphate:leachianone-G 2''-dimethylallyltransferase, EC 2.5.1.71
   DMAPP + Leachianone G <=> PPi + H+ + Sophoraflavanone G  (cytosol)
   Genes: 548485_._3_._peg_._1483
Subsystem: sophoraflavanone G biosynthesis

1. rxn11040, EC 1.1.1.343, 1.1.1.44
   NAD + 6-Phospho-D-gluconate <=> NADH + CO2 + D-Ribulose5-phosphate  (cytosol)
   Genes: 548485_._3_._peg_._74
Subsystem: heterolactic fermentation

1. F(1)-ATPase, EC 3.6.3.14, 7.1.2.2
   ADP [cytosol] + Phosphate [cytosol] + 4 H+ [extracellular] <=> H2O [cytosol] + ATP [cytosol] + 3 H+ [cytosol]
   Genes: 548485_._3_._peg_._641 and 548485_._3_._peg_._642 and 548485_._3_._peg_._643 and 548485_._3_._peg_._644
Subsystem: ATP biosynthesis

1. S-adenosyl-L-methionine:uroporphyrinogen-III C-methyltransferase, EC 2.1.1.107
   S-Adenosyl-L-methionine + UroporphyrinogenIII <=> S-Adenosyl-homocysteine + H+ + Precorrin 1  (cytosol)
   Genes: 548485_._3_._peg_._127
2. S-adenosyl-L-methionine:precorrin-1 C-methyltransferase, EC 2.1.1.107
   S-Adenosyl-L-methionine + Precorrin 1 <=> S-Adenosyl-homocysteine + Precorrin 2  (cytosol)
   Genes: 548485_._3_._peg_._127
Subsystem: adenosylcobalamin biosynthesis II (aerobic)

1. alanine racemase, EC 5.1.1.1
   L-Alanine <=> D-Alanine  (cytosol)
   Genes: 548485_._3_._peg_._1828 or 548485_._3_._peg_._1734
2. D-AlanineD-Alanine ligase (ADP-forming), EC 6.3.2.4
   ATP + 2 D-Alanine => ADP + Phosphate + H+ + Ala-Ala  (cytosol)
Subsystem: D-Alanine metabolism

1. 2-Hydroxy-6-oxo-(2'-aminophenyl)-hexa-2,4-dienoate benzoylhydrolase, EC 3.7.1.-, 3.7.1.13
   H2O + 2-Hydroxy-6-oxo-(2'-aminophenyl)-hexa-2,4-dienoate <=> H+ + Anthranilate + Oxopent-4-enoate  (cytosol)
   Genes: 548485_._3_._peg_._124
Subsystem: Dioxin degradation

1. (S)-malate hydro-lyase (fumarate-forming), EC 4.2.1.2
   L-Malate <=> H2O + Fumarate  (cytosol)
   Genes: 548485_._3_._peg_._734
Subsystem: Citrate cycle (TCA cycle)

1. CTP:3-deoxy-D-manno-octulosonate cytidylyltransferase, EC 2.7.7.38
   CTP + KDO => PPi + H+ + CMP-KDO  (cytosol)
   Genes: 548485_._3_._peg_._1079
Subsystem: Lipopolysaccharide biosynthesis

1. D-lactate dehydrogenase, EC 1.1.-.-, 1.1.2.4, 1.1.5.-
   D-Lactate + Ubiquinone-8 => Pyruvate + Ubiquinol-8  (cytosol)
   Genes: 548485_._3_._peg_._1073 or 548485_._3_._peg_._147 or 548485_._3_._peg_._208 or 548485_._3_._peg_._298
Subsystem: superpathway of methylglyoxal degradation

1. dihydronicotinamide adenine dinucleotide-coenzyme Q reductase, EC 1.6.5.2, 1.6.5.3, 1.6.5.9
   NADH + H+ + Ubiquinone-8 => NAD + Ubiquinol-8  (cytosol)
   Genes: 548485_._3_._peg_._507
Subsystem: aerobic respiration I (cytochrome c)

1. 2'-hydroxybiphenyl-2-sulfinate sulfohydrolase, EC 3.13.1.3
   H2O + 2'-Hydroxybiphenyl-2-sulfinate <=> Sulfite + 2-Biphenylol  (cytosol)
   Genes: 548485_._3_._peg_._258
Subsystem: dibenzothiophene desulfurization

1. 3-Ketolactose galactohydrolase, EC 3.2.1.23
   H2O + 3-Ketolactose <=> beta-D-Glucose + 3-Keto-beta-D-galactose  (cytosol)
   Genes: 548485_._3_._peg_._914
Subsystem: lactose degradation II

1. (3S)-3-Hydroxyacyl-CoA:NAD+ oxidoreductase, EC 1.1.1.35
   NAD + (Hydroxymethylphenyl)succinyl-CoA <=> NADH + H+ + Benzoylsuccinyl-CoA  (cytosol)
   Genes: 548485_._3_._peg_._47
Subsystem: Toluene degradation

1. violaxanthin-neoxanthin isomerase (epoxide-opening), EC 5.3.99.9
   Violaxanthin <=> Neoxanthin  (cytosol)
   Genes: 548485_._3_._peg_._1725 or 548485_._3_._peg_._3
2. violaxanthin-neoxanthin isomerase (epoxide-opening), EC 5.3.99.9
   9'-cis-Neoxanthin <=> 9-cis-Violaxanthin  (cytosol)
   Genes: 548485_._3_._peg_._1725 or 548485_._3_._peg_._3
Subsystem: Carotenoid biosynthesis

1. (Z)-phenylacetaldehyde-oxime hydro-lyase, EC 4.99.1.7
   (Z)-Phenylacetaldehyde oxime <=> H2O + Benzyl cyanide  (cytosol)
   Genes: 548485_._3_._peg_._1828
Subsystem: Cyanoamino acid metabolism

1. Trichloroethanol:NAD+ oxidoreductase, EC 1.1.1.1
   NADH + H+ + Chloral hydrate <=> H2O + NAD + Trichloroethanol  (cytosol)
   Genes: 548485_._3_._peg_._1694 or 548485_._3_._peg_._673 or 548485_._3_._peg_._730 or 548485_._3_._peg_._769
Subsystem: Metabolism of xenobiotics by cytochrome P450

1. CMP-N-acetylneuraminate:alpha-N-acetylneuraminyl-2,3-beta-D-galactoside alpha-2,8-N-acetylneuraminyltransferase, EC 2.4.99.8
   CMP-N-acetylneuraminate + GM3 <=> CMP + H+ + GD3  (cytosol)
   Genes: 548485_._3_._peg_._1507
2. D-Galactosyl-N-acetyl-D-galactosaminyl-(N-acetylneuraminyl)-D- galactosyl-D-glucosylceramide galactohydrolase, EC 3.2.1.23
   H2O + GM1 <=> Galactose + GM2  (cytosol)
   Genes: 548485_._3_._peg_._914
Subsystem: Glycosphingolipid biosynthesis - ganglio series

1. S-methylmethionine homocysteine transmethylase, EC 2.1.1.10
   Homocysteine + S-Methyl-L-methionine <=> 2 L-Methionine + H+  (cytosol)
   Genes: 548485_._3_._peg_._951
Subsystem: L-methionine salvage from L-homocysteine

1. 2-Isopentenyl-diphosphate:ATP delta2-isopentenyltransferase, EC 2.5.1.-, 2.5.1.112
   ATP + DMAPP <=> PPi + H+ + Isopentenyl-ATP  (cytosol)
   Genes: 548485_._3_._peg_._1592
2. 2-Isopentenyl-diphosphate:ADP delta2-isopentenyltransferase, EC 2.5.1.-, 2.5.1.112
   ADP + DMAPP <=> PPi + H+ + Isopentenyl-ADP  (cytosol)
   Genes: 548485_._3_._peg_._1592
Subsystem: Zeatin biosynthesis

1. rxn04658, EC 1.2.1.-
   NADPH + H+ + N2-Acetyl-L-aminoadipyl-delta-phosphate => NADP + Phosphate + N2-Acetyl-L-aminoadipate semialdehyde  (cytosol)
   Genes: 548485_._3_._peg_._1012
Subsystem: L-lysine biosynthesis V

1. 5-fluorouridine monophosphate:diphosphate phospho-alpha-D-ribosyl-transferase, EC 2.4.2.10
   PRPP + 5-FU <=> PPi + 5-Fluorouridine monophosphate  (cytosol)
   Genes: 548485_._3_._peg_._8
2. 5'-deoxy-5-fluorocytidine aminohydrolase, EC 3.5.4.5
   H2O + H+ + 5'-Deoxy-5-fluorocytidine <=> NH3 + Doxifluridine  (cytosol)
   Genes: 548485_._3_._peg_._1504
Subsystem: Drug metabolism - other enzymes

1. AMID5, EC 3.5.1.4
   H2O + Acrylamide => NH3 + Acrylate  (cytosol)
   Genes: 548485_._3_._peg_._1669
Subsystem: Styrene degradation

1. methyloxaloacetate carboxy-lyase (2-oxobutanoate-forming), EC 4.1.1.3
   CO2 + 2-Oxobutyrate <=> H+ + Methyloxaloacetate  (cytosol)
   Genes: 548485_._3_._peg_._1257
Subsystem: C5-Branched dibasic acid metabolism

1. ATP:Sedoheptulose 7-phosphate 1-phosphotransferase, EC 2.7.1.11
   ATP + Sedoheptulose7-phosphate <=> ADP + H+ + Sedoheptulose 1,7-bisphosphate  (cytosol)
   Genes: 548485_._3_._peg_._1579 or 548485_._3_._peg_._767
Subsystem: sedoheptulose bisphosphate bypass

1. D-glucose-6-phosphate:NADP+ 1-oxidoreductase, EC 1.1.1.363, 1.1.1.49
   NADP + D-glucose-6-phosphate <=> NADPH + H+ + 6-phospho-D-glucono-1-5-lactone  (cytosol)
   Genes: 548485_._3_._peg_._75
Subsystem: pentose phosphate pathway (oxidative branch) I

1. S-adenosyl-L-methionine:S-adenosyl-L-methionine 3-amino-3-carboxypropyltransferase, EC 2.5.1.43
   3 S-Adenosyl-L-methionine <=> 4 H+ + 3 5-Methylthioadenosine + Nicotianamine  (cytosol)
   Genes: 548485_._3_._peg_._49
Subsystem: 2'-deoxymugineic acid phytosiderophore biosynthesis

1. D-Arabinonate hydro-lyase, EC 4.2.1.5
   D-Arabinonate <=> H2O + 2-Dehydro-3-deoxy-D-xylonate  (cytosol)
   Genes: 548485_._3_._peg_._704
Subsystem: superpathway of pentose and pentitol degradation

1. (S)-3-methyl-2-oxopentanoate:NAD+ 2-oxidoreductase (CoA-methylbutanoylating), EC 1.2.1.-, 1.2.1.25
   NAD + CoA + 3MOP => NADH + CO2 + 2-Methylbutyryl-CoA  (cytosol)
Subsystem: L-isoleucine degradation I

1. UDP-N-acetyl-D-glucosamine:undecaprenyl-phosphate N-acetyl-D-glucosamine phosphotransferase, EC 2.7.8.33
   UDP-N-acetylglucosamine + Undecaprenylphosphate => UMP + Undecaprenyl diphospho N-acetyl-glucosamine  (cytosol)
Subsystem: enterobacterial common antigen biosynthesis

1. UDP-N-acetyl-D-mannosamine:N-acetyl-beta-D-glucosaminyldiphosphoundecaprenol beta-1,4-N-acetylmannosaminyltransferase, EC 2.4.1.187
   UDP-N-acetyl-D-mannosamine + Undecaprenyl diphospho N-acetyl-glucosamine => UDP + N-Acetyl-beta-D-mannosaminyl-1,4-N-acetyl-D- glucosaminyldiphosphoundecaprenol  (cytosol)
Subsystem: poly(ribitol phosphate) wall teichoic acid biosynthesis I (B. subtilis)